Redox Metabolism in Mycobacterium tuberculosis H37Rv
Subsystem of M. tuberculosis iNJ661 (zakandrewking/Theseus), a genome-scale metabolic model of Mycobacterium tuberculosis H37Rv. It holds 35 reactions and 43 genes.

1. catalase, EC 1.11.1.6
   2 Hydrogen peroxide -> 2 H2O + O2  (cytosol)
   Genes: katG [Rv1908c]

2. carbon monoxide dehydrogenase / acetyl-CoA synthase 2
   Carbon monoxide + 2 ferredoxin (oxidized) 2[4Fe-4S] + H2O <-> CO2 + 2 ferredoxin (reduced) 2[4Fe-4S] + 2 H+  (cytosol)
   Genes: Rv0373c and Rv0375c and Rv0374c

3. Cyanide sulfurtransferase, EC 2.8.1.1
   Hydrogen cyanide + Thiosulfate -> H+ + Sulfite + Thiocyanate  (cytosol)
   Genes: sseA [Rv3283]

4. Thiosulfate Sulfurtransferase, EC 2.8.1.1
   Hydrogen cyanide + Thiosulfate <-> H+ + Sulfite + Thiocyanate  (cytosol)
   Genes: sseB [Rv2291]

5. cytochrome-c reductase (ubiquinol: 2 protons), EC 1.10.2.2
   2 Ferricytochrome c [cytosol] + 2 H+ [cytosol] + Ubiquinol [cytosol] -> 2 Ferrocytochrome c [cytosol] + 2 H+ [extraorganism] + Ubiquinone [cytosol]
   Genes: qcrA [Rv2195] and qcrB [Rv2196] and qcrC [Rv2194]

6. cytochrome oxidase bd (ubiquinol-8: 2 protons)
   2 H+ [cytosol] + 0.5 O2 [cytosol] + Ubiquinol-8 [cytosol] -> 2 H+ [extraorganism] + H2O [cytosol] + Ubiquinone-8 [cytosol]
   Genes: cydD [Rv1621c] and cydB [Rv1622c] and cydC [Rv1620c] and cydA [Rv1623c]

7. cytochrome oxidase bd (menaquinol-8: 2 protons)
   2 H+ [cytosol] + Menaquinol 8 [cytosol] + 0.5 O2 [cytosol] -> 2 H+ [extraorganism] + H2O [cytosol] + Menaquinone 8 [cytosol]
   Genes: cydD [Rv1621c] and cydB [Rv1622c] and cydC [Rv1620c] and cydA [Rv1623c]

8. Mycobactin Fe transfer
   Iron(II) mycobactin T <-> Fe2+ + mycobactin T  (cytosol)

9. ferredoxin oxidoreductase
   Reduced ferredoxin + NADP+ <-> Oxidized ferredoxin + H+ + NADPH  (cytosol)
   Genes: Rv2454c and Rv2455c

10. glutathione synthetase, EC 6.3.2.3
   ATP + gamma-L-Glutamyl-L-cysteine + Glycine -> ADP + Reduced glutathione + H+ + Phosphate  (cytosol)

11. mycothiol reductase (glutathione exchange)
   Oxidized glutathione + 2 mycothiol (reduced) <-> 2 Reduced glutathione + mycothiol (oxidized - dimer)  (cytosol)
   Genes: mtr [Rv2855]

12. mycothiol reductase (nadp dependent)
   2 mycothiol (reduced) + NADP+ <-> H+ + mycothiol (oxidized - dimer) + NADPH  (cytosol)
   Genes: mtr [Rv2855]

13. _1D-myo-inositol 2-Acetamido-2-deoxy-D-glucopyranoside synthesis
   N-Acetyl-D-glucosamine + 1D-myo-Inositol 1-phosphate -> 1D-myo-inositol 2-Acetamido-2-deoxy-D-glucopyranoside + Phosphate  (cytosol)
   Genes: mshA [Rv0486]

14. _1D-myo-inositol 2-Acetamido-2-deoxy-D-glucopyranoside deacetylase
   H2O + 1D-myo-inositol 2-Acetamido-2-deoxy-D-glucopyranoside -> Acetate + 1D-myo-inositol 2-deoxy-D-glucopyranoside  (cytosol)
   Genes: mshB [Rv1170]

15. cys-1D-myo-inositol 2-deoxy-D-glucopyranoside synthase
   ATP + L-Cysteine + 1D-myo-inositol 2-deoxy-D-glucopyranoside -> AMP + cys-1D-myo-inositol 2-deoxy-D-glucopyranoside + 2 H+ + Diphosphate  (cytosol)
   Genes: mshC [Rv2130c]

16. mycothiol synthase
   Acetyl-CoA + cys-1D-myo-inositol 2-deoxy-D-glucopyranoside -> CoA + mycothiol (reduced)  (cytosol)
   Genes: mshD [Rv0819]

17. conjugated mycothiol synthesis
   bimane + mycothiol (reduced) -> bimane conjugated mycothiol (mtb) + 2 H+  (cytosol)

18. conjugated glutathione amidase (Mtb)
   bimane conjugated mycothiol (mtb) + H2O -> acetyl-cystine-bimane + 1D-myo-inositol 2-deoxy-D-glucopyranoside  (cytosol)
   Genes: mca [Rv1082]

19. mycothiol dependent formaldehyde dehydrogenase
   mycothiol conjugated methanol + NAD+ <-> H+ + mycothiol conjugated aldehyde + NADH  (cytosol)
   Genes: Rv1895

20. mshfaldox hydrolysis (Mtb)
   H2O + mycothiol conjugated aldehyde -> Formate + H+ + mycothiol (reduced)  (cytosol)

21. Formate-hydrogen lyase
   Formate + H+ -> CO2 + H2  (cytosol)
   Genes: hycD [Rv0084]

22. formyl-coa--CoA ligase
   ATP + CoA + Formate <-> AMP + Formyl-CoA + Diphosphate  (cytosol)

23. formyl coa hydrolase, EC 3.1.2.10
   Formyl-CoA + H2O -> CoA + Formate + H+  (cytosol)
   Genes: tesB2 [Rv2605c]

24. NADH dehydrogenase, EC 1.6.99.3
   H+ + NADH + Ubiquinone <-> NAD+ + Ubiquinol  (cytosol)
   Genes: nuoN [Rv3158] and nuoE [Rv3149] and nuoA [Rv3145] and nuoL [Rv3156] and nuoJ [Rv3154] and nuoH [Rv3152] and nuoI [Rv3153] and nuoF [Rv3150] and Rv0082 and nuoD [Rv3148] and nuoB [Rv3146] and nuoM [Rv3157] and nuoC [Rv3147] and nuoK [Rv3155]

25. NADH dehydrogenase (ubiquinone-8 ), EC 1.6.5.3
   H+ + NADH + Ubiquinone-8 -> NAD+ + Ubiquinol-8  (cytosol)
   Genes: nuoN [Rv3158] and nuoE [Rv3149] and nuoA [Rv3145] and nuoL [Rv3156] and nuoJ [Rv3154] and nuoH [Rv3152] and nuoI [Rv3153] and nuoF [Rv3150] and Rv0082 and nuoD [Rv3148] and nuoB [Rv3146] and nuoM [Rv3157] and nuoC [Rv3147] and nuoK [Rv3155]

26. peroxynitrite formation (spontanous)
   Nitric oxide + Superoxide anion -> Nitrate  (cytosol)

27. Peroxidase (multiple substrates), EC 1.11.1.7
   Hydrogen peroxide + Methanol -> Formaldehyde + 2 H2O  (cytosol)
   Genes: katG [Rv1908c]

28. aldehyde dehydrogenase (formaldehyde, NAD), EC 1.2.1.1
   Formaldehyde + H2O + NAD+ -> Formate + 2 H+ + NADH  (cytosol)
   Genes: (adhC [Rv3045]) or (Rv1895) or (mscR [Rv2259])

29. Quinone reductase, EC 1.6.5.5
   H+ + NADPH + Ubiquinone <-> NADP+ + Ubiquinol  (cytosol)
   Genes: Rv3777

30. carboxymycobactin Fe3 loading
   carboxymycobactin T (R=8 carbon, final carbon is carboxyl group) [cytosol] + Fe3+ [extraorganism] -> iron(III) chelated carboxymycobactin T (R=8 carbon, final carbon is carboxyl group) [cytosol]

31. carboxymycobactin Fe3 unloading
   iron(III) chelated carboxymycobactin T (R=8 carbon, final carbon is carboxyl group) -> carboxymycobactin T (R=8 carbon, final carbon is carboxyl group) + Fe3+  (cytosol)

32. Fe(III) reduction
   FADH2 + 2 Fe3+ -> FAD + 2 Fe2+ + 2 H+  (cytosol)

33. carbon monoxide dehydrogenase / acetyl-CoA synthase 2
   Oxidized adrenal ferredoxin + 2 Carbon monoxide + 2 H2O -> Reduced adrenal ferredoxin + 2 CO2 + 2 H+  (cytosol)
   Genes: Rv0373c and Rv0375c and Rv0374c

34. ferredoxin oxidoreductase, EC 1.18.1.6
   Reduced adrenal ferredoxin + 2 NADP+ <-> Oxidized adrenal ferredoxin + 2 NADPH  (cytosol)
   Genes: (fprA [Rv3106]) or (fprB [Rv0886])

35. ferredoxin oxidoreductase
   Reduced adrenal ferredoxin + 2 NAD+ <-> Oxidized adrenal ferredoxin + 2 NADH  (cytosol)
   Genes: (fprA [Rv3106]) or (fprB [Rv0886])

Genes: adhC, Rv1895, mscR, katG, mshC, Rv0373c, Rv0375c, Rv0374c, sseA, qcrA, qcrB, qcrC, cydD, cydB, cydC, cydA, tesB2, hycD, fprA, fprB, Rv2454c, Rv2455c, mshA, mshB, mca, mshD, mtr, nuoN, nuoE, nuoA, nuoL, nuoJ, nuoH, nuoI, nuoF, Rv0082, nuoD, nuoB, nuoM, nuoC, nuoK, Rv3777, sseB